Lactobacillus brevis strain BM-LB13908 (Tjmoutinho/Lactobacillus), a genome-scale metabolic model of Levilactobacillus brevis: subsystems with one or two reactions
The model file names no subsystems; reactions are grouped by the subsystem or pathway that their identifiers have in BiGG, VMH, KEGG or MetaCyc, so a group may be only a fragment of its pathway.

Limonene and pinene degradation
1. trans-2-Methyl-5-isopropylhexa-2,5-dienal dehydrogenase (rxn04271_c), EC 1.2.1.-
   H2O + NAD + trans-2-Methyl-5-isopropylhexa-2,5-dienal <-> NADH + 2 H+ + trans-2-Methyl-5-isopropylhexa-2,5-dienoic acid  (cytosol)
   Genes: 1580__SBML_DOTASBML_DOT__peg_._2675
2. cis-2-Methyl-5-isopropylhexa-2,5-dienal dehydrogenase (rxn04270_c), EC 1.2.1.-
   H2O + NAD + cis-2-Methyl-5-isopropylhexa-2,5-dienal <-> NADH + 2 H+ + cis-2-Methyl-5-isopropylhexa-2,5-dienoic acid  (cytosol)
   Genes: 1580__SBML_DOTASBML_DOT__peg_._2675

S-adenosyl-L-methionine cycle I
1. S-ribosylhomocysteine lyase (rxn05958_c), EC 4.4.1.21
   S-Ribosylhomocysteine -> Homocysteine + 4-5-dihydroxy-2-3-pentanedione  (cytosol)
   Genes: 1580__SBML_DOTASBML_DOT__peg_._1521

Methane metabolism
1. ATP:D-fructose-6-phosphate 1-phosphotransferase (rxn00545_c), EC 2.7.1.11
   ATP + D-fructose-6-phosphate <-> ADP + H+ + D-fructose-1,6-bisphosphate  (cytosol)
   Genes: 1580__SBML_DOTASBML_DOT__peg_._1953 or (1580__SBML_DOTASBML_DOT__peg_._1600 or 1580__SBML_DOTASBML_DOT__peg_._2159)
2. D-Fructose-1,6-bisphosphate 1-phosphohydrolase (rxn00549_c), EC 3.1.3.11
   H2O + D-fructose-1,6-bisphosphate -> Phosphate + D-fructose-6-phosphate  (cytosol)
   Genes: (1580__SBML_DOTASBML_DOT__peg_._1480 or 1580__SBML_DOTASBML_DOT__peg_._1481) or 1580__SBML_DOTASBML_DOT__peg_._2456

glycerol-3-phosphate to cytochrome bo oxidase electron transfer
1. sn-glycerol 3-phosphate:ubiquinone-8 oxidoreductase (rxn08556_c), EC 1.1.5.3, 1.1.99.5
   Glycerol-3-phosphate + Ubiquinone-8 -> Glycerone-phosphate + Ubiquinol-8  (cytosol)
   Genes: 1580__SBML_DOTASBML_DOT__peg_._2543
2. anaerobic glycerol-3-phosphate dehydrogenase (rxn08558_c), EC 1.1.5.3, 1.1.99.5
   Glycerol-3-phosphate + 2-Demethylmenaquinone 8 -> Glycerone-phosphate + 2-Demethylmenaquinol 8  (cytosol)
   Genes: 1580__SBML_DOTASBML_DOT__peg_._2543

superpathway of (Kdo)2-lipid A biosynthesis
1. D-arabinose-5-phosphate aldose-ketose-isomerase (rxn01117_c), EC 5.3.1.13
   D-Arabinose5-phosphate <-> D-Ribulose5-phosphate  (cytosol)
   Genes: 1580__SBML_DOTASBML_DOT__peg_._571

(aminomethyl)phosphonate degradation
1. diphosphate phosphohydrolase (rxn00001_c), EC 3.6.1.1
   H2O + PPi -> 2 Phosphate + H+  (cytosol)
   Genes: 1580__SBML_DOTASBML_DOT__peg_._178

Lipopolysaccharide biosynthesis
1. phosphoenolpyruvate:D-arabinose-5-phosphate C-(1-carboxyvinyl)transferase (phosphate-hydrolysing, 2-carboxy-2-oxoethyl-forming) (rxn02331_c), EC 2.5.1.55, 4.1.2.16
   H2O + Phosphoenolpyruvate + D-Arabinose5-phosphate -> Phosphate + 3-Deoxy-D-manno-octulosonate8-phosphate  (cytosol)
   Genes: 1580__SBML_DOTASBML_DOT__peg_._2168
2. CTP:3-deoxy-D-manno-octulosonate cytidylyltransferase (rxn02405_c), EC 2.7.7.38
   CTP + KDO -> PPi + H+ + CMP-KDO  (cytosol)
   Genes: 1580__SBML_DOTASBML_DOT__peg_._53

Citrate cycle (TCA cycle)
1. 3-Carboxy-1-hydroxypropyl-ThPP:lipoamde (rxn02376_c), EC 1.2.4.2
   Lipoamide + 3-Carboxy-1-hydroxypropyl-ThPP <-> TPP + S-Succinyldihydrolipoamide  (cytosol)
   Genes: 1580__SBML_DOTASBML_DOT__peg_._2297
2. 2-Oxoglutarate:Thiamin diphosphate 2-oxidoreductase(decarboxylating (rxn00441_c), EC 1.2.4.2
   2-Oxoglutarate + TPP + H+ -> CO2 + 3-Carboxy-1-hydroxypropyl-ThPP  (cytosol)
   Genes: 1580__SBML_DOTASBML_DOT__peg_._2297

beta-Alanine metabolism
1. N-Acetyl-beta-alanine amidohydrolase (rxn00658_c), EC 3.5.1.21
   H2O + N-Acetyl-beta-alanine <-> Acetate + beta-Alanine  (cytosol)
   Genes: 1580__SBML_DOTASBML_DOT__peg_._1069

Phosphonate and phosphinate metabolism
1. CTP:ethanolamine-phosphate cytidylyltransferase (rxn02961_c), EC 2.7.7.14
   CTP + Ciliatine <-> PPi + H+ + CMPciliatine  (cytosol)
   Genes: 1580__SBML_DOTASBML_DOT__peg_._1716
2. (2-Aminoethyl)phosphonate:pyruvate aminotransferase (rxn02900_c), EC 2.6.1.37
   Pyruvate + Ciliatine <-> L-Alanine + Phosphonoacetaldehyde  (cytosol)
   Genes: 1580__SBML_DOTASBML_DOT__peg_._963 or 1580__SBML_DOTASBML_DOT__peg_._964

Ascorbate and aldarate metabolism
1. galactarate hydro-lyase (5-dehydro-4-deoxy-D-glucarate-forming) (rxn03887_c), EC 4.2.1.42
   D-Mucic acid -> H2O + 5-Dehydro-4-deoxy-D-glucarate  (cytosol)
   Genes: 1580__SBML_DOTASBML_DOT__peg_._1699
2. rxn07493 (rxn07493_c), EC 2.7.7.-, 2.7.7.69
   Phosphate + H+ + GDP-L-galactose <-> GDP + L-Galactose 1-phosphate  (cytosol)
   Genes: 1580__SBML_DOTASBML_DOT__peg_._1974

Taurine and hypotaurine metabolism
1. ATP:acetate phosphotransferase (rxn00225_c), EC 2.7.2.1, 2.7.2.15
   ATP + Acetate <-> ADP + Acetylphosphate  (cytosol)
   Genes: 1580__SBML_DOTASBML_DOT__peg_._1437 or 1580__SBML_DOTASBML_DOT__peg_._2701
2. acetyl-CoA:phosphate acetyltransferase (rxn00173_c), EC 2.3.1.8
   Phosphate + Acetyl-CoA <-> CoA + Acetylphosphate  (cytosol)
   Genes: 1580__SBML_DOTASBML_DOT__peg_._1992

2-deoxy-D-glucose 6-phosphate degradation
1. 2-deoxy-D-gluconate 3-dehydrogenase (rxn02842_c), EC 1.1.1.125
   NAD + 2-Deoxy-D-gluconate <-> NADH + H+ + 3-Dehydro-2-deoxy-D-gluconate  (cytosol)
   Genes: 1580__SBML_DOTASBML_DOT__peg_._2888

Inositol phosphate metabolism
1. 1D-myo-Inositol 1-phosphate phosphohydrolase (rxn00881_c), EC 3.1.3.25
   H2O + Inositol 1-phosphate -> Phosphate + L-Inositol  (cytosol)
   Genes: 1580__SBML_DOTASBML_DOT__peg_._658
2. 1D-myo-Inositol 4-phosphate phosphohydrolase (rxn00882_c), EC 3.1.3.25
   H2O + Inositol 4-phosphate -> Phosphate + L-Inositol  (cytosol)
   Genes: 1580__SBML_DOTASBML_DOT__peg_._658

pyruvate fermentation to opines
1. N-(D-1-carboxyethyl)-beta-alanine:NAD+ oxidoreductase (beta-alanine-forming) (rxn00655_c), EC 1.5.1.26
   H2O + NAD + beta-Alanopine <-> NADH + Pyruvate + H+ + beta-Alanine  (cytosol)
   Genes: 1580__SBML_DOTASBML_DOT__peg_._1977

Phenylalanine metabolism
1. acetaldehyde:NAD+ oxidoreductase (CoA-acetylating) (rxn00171_c), EC 1.2.1.10
   NAD + CoA + Acetaldehyde <-> NADH + Acetyl-CoA + H+  (cytosol)
   Genes: 1580__SBML_DOTASBML_DOT__peg_._1678 or 1580__SBML_DOTASBML_DOT__peg_._2498
2. (S)-3-hydroxyacyl-CoA:NAD+ oxidoreductase (rxn04750_c), EC 1.1.1.157, 1.1.1.35
   NAD + 4 H+ + (3S)-3-Hydroxyadipyl-CoA <-> NADH + 3-Oxoadipyl-CoA  (cytosol)
   Genes: 1580__SBML_DOTASBML_DOT__peg_._2588 or 1580__SBML_DOTASBML_DOT__peg_._2588

poly(ribitol phosphate) wall teichoic acid biosynthesis I (B. subtilis)
1. UDP-N-acetyl-D-mannosamine:N-acetyl-beta-D-glucosaminyldiphosphoundecaprenol beta-1,4-N-acetylmannosaminyltransferase (rxn03852_c), EC 2.4.1.187
   UDP-N-acetyl-D-mannosamine + Undecaprenyl diphospho N-acetyl-glucosamine <-> UDP + N-Acetyl-beta-D-mannosaminyl-1,4-N-acetyl-D- glucosaminyldiphosphoundecaprenol  (cytosol)
   Genes: 1580__SBML_DOTASBML_DOT__peg_._2820

Steroid biosynthesis
1. rxn07312 (rxn07312_c), EC 2.1.1.41
   S-Adenosyl-L-methionine + Cycloartenol <-> S-Adenosyl-homocysteine + H+ + 24-Methylenecycloartanol  (cytosol)
   Genes: 1580__SBML_DOTASBML_DOT__peg_._1976
2. S-Adenosyl-L-methionine:zymosterol C-methyltransferase (rxn03063_c), EC 2.1.1.41
   S-Adenosyl-L-methionine + Zymosterol <-> S-Adenosyl-homocysteine + H+ + Fecosterol  (cytosol)
   Genes: 1580__SBML_DOTASBML_DOT__peg_._1976

fructan biosynthesis
1. sucrose:sucrose 1'-beta-D-fructosyltransferase (rxn00012_c), EC 2.4.1.99
   2 Sucrose <-> D-Glucose + 1F-beta-D-Fructosylsucrose  (cytosol)
   Genes: 1580__SBML_DOTASBML_DOT__peg_._1073 or 1580__SBML_DOTASBML_DOT__peg_._1615

glycerol degradation I
1. glycerol transport in/out via diffusion reversible (rxn05581_c)
   Glycerol [cytosol] <-> Glycerol [extracellular]
   Genes: 1580__SBML_DOTASBML_DOT__peg_._2542 or 1580__SBML_DOTASBML_DOT__peg_._26

citrate lyase activation
1. ATP:3'-dephospho-CoA 5-triphosphoribosyltransferase (rxn09320_c), EC 2.4.2.52, 2.7.8.25
   ATP + Dephospho-CoA <-> Adenine + 2'-(5''-triphosphoribosyl)-3'-dephospho-CoA  (cytosol)
   Genes: 1580__SBML_DOTASBML_DOT__peg_._2210

Lysine degradation
1. L-3-Aminobutyryl-CoA ammonia-lyase (rxn02170_c), EC 4.3.1.14
   L-3-Aminobutyryl-CoA <-> NH3 + H+ + Crotonyl-CoA  (cytosol)
   Genes: 1580__SBML_DOTASBML_DOT__peg_._2012
2. 6-Amino-2-oxohexanoate cyclation (rxn02916_c)
   2-Oxo-6-aminocaproate -> H2O + H+ + delta1-Piperideine-2-carboxylate  (cytosol)

Clavulanic acid biosynthesis
1. rxn03762 (rxn03762_c), EC 2.5.1.66
   L-Arginine + Glyceraldehyde3-phosphate <-> Phosphate + H+ + L-N2-(2-Carboxyethyl)arginine  (cytosol)
   Genes: 1580__SBML_DOTASBML_DOT__peg_._2259

acetyl-CoA fermentation to butanoate II
1. (S)-3-Hydroxybutanoyl-CoA:NADP+ oxidoreductase (rxn03861_c), EC 1.1.1.157, 1.1.1.36
   NADP + 3-Hydroxybutanoyl-CoA <-> NADPH + 2 H+ + Acetoacetyl-CoA  (cytosol)
   Genes: 1580__SBML_DOTASBML_DOT__peg_._2588

Synthesis and degradation of ketone bodies
1. acetyl-CoA:acetoacetyl-CoA C-acetyltransferase (thioester-hydrolysing, carboxymethyl-forming) (rxn01454_c), EC 2.3.3.10, 4.1.3.5
   H2O + Acetyl-CoA + Acetoacetyl-CoA -> CoA + H+ + HMG-CoA  (cytosol)
   Genes: 1580__SBML_DOTASBML_DOT__peg_._1050

Arachidonic acid metabolism
1. Glutathione: 15-HPETE oxidoreductase (rxn04841_c), EC 1.11.1.9
   2 GSH + 15(S)-HPETE <-> H2O + Oxidized glutathione + 15(S)-HETE  (cytosol)
   Genes: 1580__SBML_DOTASBML_DOT__peg_._432
2. Glutathione: 5-HPETE oxidoreductase (rxn04840_c), EC 1.11.1.9
   2 GSH + 5(S)-HPETE <-> H2O + Oxidized glutathione + 5-HETE  (cytosol)
   Genes: 1580__SBML_DOTASBML_DOT__peg_._432

Ether lipid metabolism
1. rxn07261 (rxn07261_c), EC 2.7.8.1
   CMP + 2 H+ + Plasmenylethanolamine <-> CDPethanolamine + 1-Alkenyl-2-acylglycerol  (cytosol)
   Genes: 1580__SBML_DOTASBML_DOT__peg_._1323
2. CDPethanolamine:1-alkyl-2-acylglycerol ethanolaminephosphotransferase (rxn07100_c), EC 2.7.8.1
   CDPethanolamine + 1-Alkyl-2-acylglycerol <-> CMP + 2 H+ + 1-Alkyl-2-acylglycerophosphoethanolamine  (cytosol)
   Genes: 1580__SBML_DOTASBML_DOT__peg_._1323

Polycyclic aromatic hydrocarbon degradation
1. rxn03921 (rxn03921_c), EC 1.2.1.-
   H2O + NAD + 1-Hydroxy-2-naphthaldehyde <-> NADH + 2 H+ + 1-Hydroxy-2-naphthoate  (cytosol)
   Genes: 1580__SBML_DOTASBML_DOT__peg_._2675
2. 2-formylbenzoate:NAD+ oxidoreductase (rxn03915_c), EC 1.2.1.78
   H2O + NAD + o-Formylbenzoic acid <-> NADH + 2 H+ + Phthalate  (cytosol)
   Genes: 1580__SBML_DOTASBML_DOT__peg_._2675

Chloroalkane and chloroalkene degradation
1. trans-3-Chloro-2-propene-1-ol:NAD+ oxidoreductase (rxn14054_c), EC 1.1.1.1
   NAD + trans-3-Chloro-2-propene-1-ol <-> NADH + H+ + 3-Chloroallyl aldehyde  (cytosol)
   Genes: 1580__SBML_DOTASBML_DOT__peg_._1678 or 1580__SBML_DOTASBML_DOT__peg_._2089 or 1580__SBML_DOTASBML_DOT__peg_._2283 or 1580__SBML_DOTASBML_DOT__peg_._2498 or 1580__SBML_DOTASBML_DOT__peg_._606
2. cis-3-Chloro-2-propene-1-ol:NAD+ oxidoreductase (rxn14089_c), EC 1.1.1.1
   NAD + cis-3-Chloro-2-propene-1-ol <-> NADH + H+ + cis-3-Chloroallyl aldehyde  (cytosol)
   Genes: 1580__SBML_DOTASBML_DOT__peg_._1678 or 1580__SBML_DOTASBML_DOT__peg_._2089 or 1580__SBML_DOTASBML_DOT__peg_._2283 or 1580__SBML_DOTASBML_DOT__peg_._2498 or 1580__SBML_DOTASBML_DOT__peg_._606

Butanoate metabolism
1. (R)-Acetoin racemase (rxn02115_c), EC 5.1.2.4
   ACTN <-> (S)-Acetoin  (cytosol)
   Genes: 1580__SBML_DOTASBML_DOT__peg_._209
2. Acetoacetate:CoA ligase (AMP-forming) (rxn00988_c), EC 6.2.1.16
   ATP + CoA + Acetoacetate -> PPi + AMP + H+ + Acetoacetyl-CoA  (cytosol)
   Genes: 1580__SBML_DOTASBML_DOT__peg_._2581

Carbon fixation in photosynthetic organisms
1. Sedoheptulose 1,7-bisphosphate 1-phosphohydrolase (rxn01345_c), EC 3.1.3.11, 3.1.3.37
   H2O + Sedoheptulose 1,7-bisphosphate -> Phosphate + Sedoheptulose7-phosphate  (cytosol)
   Genes: 1580__SBML_DOTASBML_DOT__peg_._2456
2. D-fructose-6-phosphate D-erythrose-4-phosphate-lyase (adding phosphate; acetyl-phosphate-forming) (rxn00548_c), EC 4.1.2.22
   Phosphate + D-fructose-6-phosphate -> H2O + Acetylphosphate + D-Erythrose4-phosphate  (cytosol)
   Genes: 1580__SBML_DOTASBML_DOT__peg_._2033 or 1580__SBML_DOTASBML_DOT__peg_._476

rubber biosynthesis
1. Farnesyl diphosphate:Isopentenyl diphosphate farnesyl cistransferase (rxn03843_c), EC 2.5.1.-
   Isopentenyldiphosphate + Farnesyldiphosphate -> PPi + H+ + trans,trans,cis-Geranylgeranyl diphosphate  (cytosol)
   Genes: 1580__SBML_DOTASBML_DOT__peg_._54

Nitrogen metabolism
1. nitrite:NADP+ oxidoreductase (rxn00572_c), EC 1.7.1.2, 1.7.1.3
   H2O + NADP + Nitrite <-> NADPH + H+ + Nitrate  (cytosol)
   Genes: 1580__SBML_DOTASBML_DOT__peg_._1724

sophoraflavanone G biosynthesis
1. dimethylallyl-diphosphate:leachianone-G 2''-dimethylallyltransferase (rxn14090_c), EC 2.5.1.71
   DMAPP + Leachianone G <-> PPi + H+ + Sophoraflavanone G  (cytosol)
   Genes: 1580__SBML_DOTASBML_DOT__peg_._807

glycerol degradation V
1. Phosphoenolpyruvate:glycerone phosphotransferase (rxn00745_c), EC 2.7.1.121
   Phosphoenolpyruvate + Glycerone <-> Pyruvate + Glycerone-phosphate  (cytosol)
   Genes: 1580__SBML_DOTASBML_DOT__peg_._1688 or 1580__SBML_DOTASBML_DOT__peg_._1688 or 1580__SBML_DOTASBML_DOT__peg_._1689 or 1580__SBML_DOTASBML_DOT__peg_._1690

heterolactic fermentation
1. rxn11040 (rxn11040_c), EC 1.1.1.343, 1.1.1.44
   NAD + 6-Phospho-D-gluconate <-> NADH + CO2 + D-Ribulose5-phosphate  (cytosol)
   Genes: 1580__SBML_DOTASBML_DOT__peg_._1710 or 1580__SBML_DOTASBML_DOT__peg_._84

ATP biosynthesis
1. F(1)-ATPase (rxn10042_c), EC 3.6.3.14, 7.1.2.2
   ADP [cytosol] + Phosphate [cytosol] + 4 H+ [extracellular] <-> H2O [cytosol] + ATP [cytosol] + 3 H+ [cytosol]
   Genes: 1580__SBML_DOTASBML_DOT__peg_._2202 and 1580__SBML_DOTASBML_DOT__peg_._2203 and 1580__SBML_DOTASBML_DOT__peg_._2204 and 1580__SBML_DOTASBML_DOT__peg_._2205

D-Alanine metabolism
1. alanine racemase (rxn00283_c), EC 5.1.1.1
   L-Alanine <-> D-Alanine  (cytosol)
   Genes: (1580__SBML_DOTASBML_DOT__peg_._2074 or 1580__SBML_DOTASBML_DOT__peg_._627) or 1580__SBML_DOTASBML_DOT__peg_._474
2. D-AlanineD-Alanine ligase (ADP-forming) (rxn00851_c), EC 6.3.2.4
   ATP + 2 D-Alanine -> ADP + Phosphate + H+ + Ala-Ala  (cytosol)

superpathway of methylglyoxal degradation
1. D-lactate dehydrogenase (rxn08783_c), EC 1.1.-.-, 1.1.2.4, 1.1.5.-
   D-Lactate + Ubiquinone-8 -> Pyruvate + Ubiquinol-8  (cytosol)
   Genes: 1580__SBML_DOTASBML_DOT__peg_._1049 or 1580__SBML_DOTASBML_DOT__peg_._928

aerobic respiration I (cytochrome c)
1. dihydronicotinamide adenine dinucleotide-coenzyme Q reductase (rxn08975_c), EC 1.6.5.2, 1.6.5.3, 1.6.5.9
   NADH + H+ + Ubiquinone-8 -> NAD + Ubiquinol-8  (cytosol)
   Genes: 1580__SBML_DOTASBML_DOT__peg_._181

dibenzothiophene desulfurization
1. 2'-hydroxybiphenyl-2-sulfinate sulfohydrolase (rxn05060_c), EC 3.13.1.3
   H2O + 2'-Hydroxybiphenyl-2-sulfinate <-> Sulfite + 2-Biphenylol  (cytosol)
   Genes: 1580__SBML_DOTASBML_DOT__peg_._1455 or 1580__SBML_DOTASBML_DOT__peg_._2676 or 1580__SBML_DOTASBML_DOT__peg_._2678

lactose degradation II
1. 3-Ketolactose galactohydrolase (rxn03273_c), EC 3.2.1.23
   H2O + 3-Ketolactose <-> beta-D-Glucose + 3-Keto-beta-D-galactose  (cytosol)
   Genes: 1580__SBML_DOTASBML_DOT__peg_._1498 or 1580__SBML_DOTASBML_DOT__peg_._296 or 1580__SBML_DOTASBML_DOT__peg_._562

Toluene degradation
1. (3S)-3-Hydroxyacyl-CoA:NAD+ oxidoreductase (rxn03860_c), EC 1.1.1.35
   NAD + (Hydroxymethylphenyl)succinyl-CoA <-> NADH + H+ + Benzoylsuccinyl-CoA  (cytosol)
   Genes: 1580__SBML_DOTASBML_DOT__peg_._2588

Carotenoid biosynthesis
1. violaxanthin-neoxanthin isomerase (epoxide-opening) (rxn04757_c), EC 5.3.99.9
   Violaxanthin <-> Neoxanthin  (cytosol)
   Genes: 1580__SBML_DOTASBML_DOT__peg_._1462 or 1580__SBML_DOTASBML_DOT__peg_._815
2. violaxanthin-neoxanthin isomerase (epoxide-opening) (rxn04760_c), EC 5.3.99.9
   9'-cis-Neoxanthin <-> 9-cis-Violaxanthin  (cytosol)
   Genes: 1580__SBML_DOTASBML_DOT__peg_._1462 or 1580__SBML_DOTASBML_DOT__peg_._815

Cyanoamino acid metabolism
1. (Z)-phenylacetaldehyde-oxime hydro-lyase (rxn07454_c), EC 4.99.1.7
   (Z)-Phenylacetaldehyde oxime <-> H2O + Benzyl cyanide  (cytosol)
   Genes: 1580__SBML_DOTASBML_DOT__peg_._2074 or 1580__SBML_DOTASBML_DOT__peg_._627

Metabolism of xenobiotics by cytochrome P450
1. Trichloroethanol:NAD+ oxidoreductase (rxn04908_c), EC 1.1.1.1
   NADH + H+ + Chloral hydrate <-> H2O + NAD + Trichloroethanol  (cytosol)
   Genes: 1580__SBML_DOTASBML_DOT__peg_._1678 or 1580__SBML_DOTASBML_DOT__peg_._2089 or 1580__SBML_DOTASBML_DOT__peg_._2283 or 1580__SBML_DOTASBML_DOT__peg_._2498 or 1580__SBML_DOTASBML_DOT__peg_._606

Glycosphingolipid biosynthesis - ganglio series
1. CMP-N-acetylneuraminate:alpha-N-acetylneuraminyl-2,3-beta-D-galactoside alpha-2,8-N-acetylneuraminyltransferase (rxn06735_c), EC 2.4.99.8
   CMP-N-acetylneuraminate + GM3 <-> CMP + H+ + GD3  (cytosol)
   Genes: 1580__SBML_DOTASBML_DOT__peg_._194
2. D-Galactosyl-N-acetyl-D-galactosaminyl-(N-acetylneuraminyl)-D- galactosyl-D-glucosylceramide galactohydrolase (rxn11612_c), EC 3.2.1.23
   H2O + GM1 <-> Galactose + GM2  (cytosol)
   Genes: 1580__SBML_DOTASBML_DOT__peg_._1498 or 1580__SBML_DOTASBML_DOT__peg_._296 or 1580__SBML_DOTASBML_DOT__peg_._562

long-chain fatty acid activation
1. acyl-coenzyme A ligase (rxn09449_c), EC 6.2.1.3
   ATP + CoA + ocdca -> PPi + AMP + H+ + strcoa  (cytosol)
   Genes: 1580__SBML_DOTASBML_DOT__peg_._2581
2. acyl-coenzyme A ligase (rxn05736_c), EC 6.2.1.3
   ATP + CoA + Myristic acid -> PPi + AMP + H+ + Myristoyl-CoA  (cytosol)
   Genes: 1580__SBML_DOTASBML_DOT__peg_._2581

L-lysine biosynthesis V
1. rxn04658 (rxn04658_c), EC 1.2.1.-
   NADPH + H+ + N2-Acetyl-L-aminoadipyl-delta-phosphate -> NADP + Phosphate + N2-Acetyl-L-aminoadipate semialdehyde  (cytosol)
   Genes: 1580__SBML_DOTASBML_DOT__peg_._2675

Sesquiterpenoid and triterpenoid biosynthesis
1. (2E,6E)-farnesyl-diphosphate lyase [(3E,6E)-alpha-farnesene-forming] (rxn14294_c), EC 4.2.3.46
   Farnesyldiphosphate <-> PPi + H+ + alpha-Farnesene  (cytosol)
   Genes: 1580__SBML_DOTASBML_DOT__peg_._2452

Atrazine degradation
1. biuret amidohydrolase (rxn03849_c), EC 3.5.1.84
   H2O + Biuret <-> NH3 + Allophanate  (cytosol)
   Genes: 1580__SBML_DOTASBML_DOT__peg_._661

superpathway of cytosolic glycolysis (plants), pyruvate dehydrogenase and TCA cycle
1. 2-Oxoglutarate dehydrogenase complex (rxn08094_c), EC 1.2.1.M9, 1.2.4.2, 1.8.1.4
   NAD + CoA + 2-Oxoglutarate <-> NADH + CO2 + Succinyl-CoA  (cytosol)
   Genes: 1580__SBML_DOTASBML_DOT__peg_._2297

Drug metabolism - other enzymes
1. 5-fluorouridine monophosphate:diphosphate phospho-alpha-D-ribosyl-transferase (rxn11759_c), EC 2.4.2.10
   PRPP + 5-FU <-> PPi + 5-Fluorouridine monophosphate  (cytosol)
   Genes: 1580__SBML_DOTASBML_DOT__peg_._152
2. 5'-deoxy-5-fluorocytidine aminohydrolase (rxn11749_c), EC 3.5.4.5
   H2O + H+ + 5'-Deoxy-5-fluorocytidine <-> NH3 + Doxifluridine  (cytosol)
   Genes: 1580__SBML_DOTASBML_DOT__peg_._191

C5-Branched dibasic acid metabolism
1. methyloxaloacetate carboxy-lyase (2-oxobutanoate-forming) (rxn00736_c), EC 4.1.1.3
   CO2 + 2-Oxobutyrate <-> H+ + Methyloxaloacetate  (cytosol)
   Genes: 1580__SBML_DOTASBML_DOT__peg_._1173

Tyrosine metabolism
1. 4-Hydroxyphenylpyruvate:oxygen oxidoreductase (decarboxylating) (rxn00033_c), EC 1.2.3.13
   O2 + 2 p-hydroxyphenylpyruvate <-> 2 CO2 + 2 4-Hydroxyphenylacetate  (cytosol)
   Genes: 1580__SBML_DOTASBML_DOT__peg_._1645 or 1580__SBML_DOTASBML_DOT__peg_._1897 or 1580__SBML_DOTASBML_DOT__peg_._2714
2. 3,4-Dihydroxyphenylethyleneglycol:NAD+ oxidoreductase (rxn03333_c), EC 1.1.1.1
   NAD + 3,4-Dihydroxyphenylethyleneglycol <-> NADH + H+ + 3,4-Dihydroxymandelaldehyde  (cytosol)
   Genes: 1580__SBML_DOTASBML_DOT__peg_._1678 or 1580__SBML_DOTASBML_DOT__peg_._2089 or 1580__SBML_DOTASBML_DOT__peg_._2283 or 1580__SBML_DOTASBML_DOT__peg_._2498 or 1580__SBML_DOTASBML_DOT__peg_._606

sedoheptulose bisphosphate bypass
1. ATP:Sedoheptulose 7-phosphate 1-phosphotransferase (rxn01343_c), EC 2.7.1.11
   ATP + Sedoheptulose7-phosphate <-> ADP + H+ + Sedoheptulose 1,7-bisphosphate  (cytosol)
   Genes: 1580__SBML_DOTASBML_DOT__peg_._1953 or (1580__SBML_DOTASBML_DOT__peg_._1600 or 1580__SBML_DOTASBML_DOT__peg_._2159)

pentose phosphate pathway (oxidative branch) I
1. D-glucose-6-phosphate:NADP+ 1-oxidoreductase (rxn00604_c), EC 1.1.1.363, 1.1.1.49
   NADP + D-glucose-6-phosphate <-> NADPH + H+ + 6-phospho-D-glucono-1-5-lactone  (cytosol)
   Genes: 1580__SBML_DOTASBML_DOT__peg_._1434

Monoterpenoid biosynthesis
1. geranyl-diphosphate diphosphate-lyase [(3R)-linalool-forming] (rxn07448_c), EC 4.2.3.26
   H2O + Geranyldiphosphate <-> PPi + H+ + Linalool  (cytosol)
   Genes: 1580__SBML_DOTASBML_DOT__peg_._1516

superpathway of pentose and pentitol degradation
1. D-Arabinonate hydro-lyase (rxn02172_c), EC 4.2.1.5
   D-Arabinonate <-> H2O + 2-Dehydro-3-deoxy-D-xylonate  (cytosol)
   Genes: 1580__SBML_DOTASBML_DOT__peg_._1390

glycine betaine biosynthesis IV (from glycine)
1. S-adenosyl-L-methionine:N,N-dimethylglycine N-methyltransferase (rxn05011_c), EC 2.1.1.-, 2.1.1.157, 2.1.1.161
   S-Adenosyl-homocysteine + H+ + BET -> S-Adenosyl-L-methionine + Dimethylglycine  (cytosol)
2. S-adenosyl-L-methionine:sarcosine N-methyltransferase (rxn05010_c), EC 2.1.1.-, 2.1.1.156, 2.1.1.157
   S-Adenosyl-homocysteine + H+ + Dimethylglycine -> S-Adenosyl-L-methionine + Sarcosine  (cytosol)

L-isoleucine degradation I
1. (S)-3-methyl-2-oxopentanoate:NAD+ 2-oxidoreductase (CoA-methylbutanoylating) (rxn02269_c), EC 1.2.1.-, 1.2.1.25
   NAD + CoA + 3MOP -> NADH + CO2 + 2-Methylbutyryl-CoA  (cytosol)

enterobacterial common antigen biosynthesis
1. UDP-N-acetyl-D-glucosamine:undecaprenyl-phosphate N-acetyl-D-glucosamine phosphotransferase (rxn08040_c), EC 2.7.8.33
   UDP-N-acetylglucosamine + Undecaprenylphosphate -> UMP + Undecaprenyl diphospho N-acetyl-glucosamine  (cytosol)

L-leucine degradation I
1. 4-methyl-2-oxopentanoate:NAD+ oxidoreductase (CoA-mehtylpropanoylating) (rxn01207_c), EC 1.2.1.25
   NAD + CoA + 4MOP -> NADH + CO2 + Isovaleryl-CoA  (cytosol)